Edwardsiella_ictaluri_Metacyc (JunGeng/Microbiota-D3): L-ascorbate degradation II (bacterial, aerobic)
Organism: Edwardsiella ictaluri
3 reactions and 3 genes.

1. 3-keto-L-gulonate-6-phosphate decarboxylase (RXN0-705), EC 4.1.1.85
   3-keto-L-gulonate 6-phosphate + H+ => CO2 + L-xylulose 5-phosphate  (system)
   Genes: WP_015872829.1

2. L-ribulose-5-phosphate 3-epimerase (LXULRU5P-RXN), EC 5.1.3.22
   L-xylulose 5-phosphate => L-ribulose 5-phosphate  (system)
   Genes: DB741_RS16895

3. L-ribulose-5-phosphate 4-epimerase (RIBULPEPIM-RXN), EC 5.1.3.4
   L-ribulose 5-phosphate <=> D-xylulose 5-phosphate  (system)
   Genes: DB741_RS16900